# Sulfur cycle - Shewanella decolorationis
KEGG pathway sdeo01320
Organism: Shewanella decolorationis (Prokaryotes > Bacteria > other Gammaproteobacteria > Shewanella)
Projected from a reference pathway through KEGG orthologs, so not all of it need apply to this organism.
Class: Pathway map

[Assimilatory sulfate reduction, sulfate => H2S (module M00176, complete in this genome)]
Step 1: Sulfate => Adenylyl sulfate. ATP + Sulfate <=> Diphosphate + Adenylyl sulfate (R00529, EC 2.7.7.4). Catalysed by sulfate adenylyltransferase subunit 1: cysN (D0436_05790); sulfate adenylyltransferase subunit 2: cysD (D0436_05785).
Step 2: Adenylyl sulfate => 3'-Phosphoadenylyl sulfate. ATP + Adenylyl sulfate <=> ADP + 3'-Phosphoadenylyl sulfate (R00509, EC 2.7.1.25). Catalysed by adenylylsulfate kinase: cysC (D0436_05800).
Step 3: 3'-Phosphoadenylyl sulfate => Sulfite. Thioredoxin + 3'-Phosphoadenylyl sulfate <=> Thioredoxin disulfide + Sulfite + Adenosine 3',5'-bisphosphate (R02021, EC 1.8.4.8). Catalysed by phosphoadenosine phosphosulfate reductase: D0436_05745.
Step 4: Sulfite => Hydrogen sulfide. Hydrogen sulfide + 3 NADP+ + 3 H2O <=> Sulfite + 3 NADPH + 3 H+ (R00858, EC 1.8.1.2). Catalysed by sulfite reductase (NADPH) flavoprotein alpha-component: D0436_05735; sulfite reductase (NADPH) hemoprotein beta-component: cysI (D0436_05740).

[Further reactions]
  Thiosulfate => Tetrathionate. 2 Thiosulfate + 2 Ferricytochrome c <=> Tetrathionate + 2 Ferrocytochrome c (R00029, EC 1.8.2.2). Catalysed by thiosulfate dehydrogenase: D0436_19350.
  Hydrogen sulfide => L-Cysteine. O-Acetyl-L-serine + Hydrogen sulfide <=> L-Cysteine + Acetate (R00897, EC 2.5.1.47). Catalysed by cysteine synthase: cysK (D0436_08990).
  Links Tetrathionate and Thiosulfate. Tetrathionate + 2 e- <=> 2 Thiosulfate (R10150). Catalysed by tetrathionate reductase subunit A: ttrA (D0436_19030); tetrathionate reductase subunit B: D0436_19020; tetrathionate reductase subunit C: nrfD (D0436_19025).

[Modules complete in this genome]
  Cysteine biosynthesis, serine => cysteine (M00021)
  Assimilatory sulfate reduction, sulfate => H2S (M00176)
